Glyoxylate and dicarboxylate metabolism in Staphylococcus aureus M1010
Subsystem of AGORA2 Staphylococcus aureus M1010, a genome-scale metabolic model of Staphylococcus aureus M1010, version 2.01. It holds 7 reactions and 9 genes.

reaction | equation | compartment | EC | gene rule | PMID
FDH: Formate Dehydrogenase | Formate + NAD+ => CO2 + NADH | cytosol | 1.2.1.2 | U53_RS13035 or U53_RS15845 or U53_RS12895 | -
GCALDL: Glycoaldehyde:CO2 ligase | CO2 + glycolaldehyde => H+ + 3-hydroxypyruvate | cytosol | 4.1.1.40 | - | -
GLFRDO: glu-L[c]:ferredoxin oxidoreductase (transaminating) | Oxidized ferredoxin + 2 L-glutamate <=> 2-Oxoglutarate + Reduced ferredoxin + L-glutamine | cytosol | 1.4.7.1 | U53_RS13775 | -
GLXO1: Glyoxylate Oxidase | glyoxylate + H2O + NAD+ => 2 H+ + NADH + oxalate(2-) | cytosol | - | U53_RS11220 or U53_RS12120 | -
GLYCLTDx: Glycolate dehydrogenase (NAD) | glyoxylate + H+ + NADH => glycolate + NAD+ | cytosol | 1.1.1.26 | (U53_RS05920 or U53_RS13010) and (U53_RS13010 or U53_RS05920) | -
GLYCLTDy: Glycolate Dehydrogenase (NADP) | glyoxylate + H+ + NADPH => glycolate + NADP+ | cytosol | 1.1.1.79 | (U53_RS13010 or U53_RS05920) and (U53_RS05920 or U53_RS13010) | -
PGLYCP: Phosphoglycolate Phosphatase | 2-phosphonatoglycolate(3-) + H2O => glycolate + phosphate | cytosol | 3.1.3.18 | U53_RS13090 | -